# Cardiolipin Biosynthesis CL(a-13:0/a-13:0/i-14:0/i-19:0) (SMP0043800, PW044704)

Organism: Homo sapiens
Category: Disease

## Steps
1. NADH + Dihydroxyacetone phosphate + Hydrogen Ion => NAD + Glycerol 3-phosphate; catalyst: Glycerol-3-phosphate dehydrogenase [NAD(+)], cytoplasmic (GPD1)
2. Anteisotridecanoyl-CoA + Glycerol 3-phosphate => Coenzyme A + LPA(a-13:0/0:0); catalyst: Glycerol-3-phosphate acyltransferase 1, mitochondrial (GPAM)
3. Anteisotridecanoyl-CoA + LPA(a-13:0/0:0) => Coenzyme A + PA(a-13:0/a-13:0); catalyst: 1-acyl-sn-glycerol-3-phosphate acyltransferase epsilon (AGPAT5)
4. Cytidine triphosphate + PA(a-13:0/a-13:0) => CDP-DG(a-13:0/a-13:0) + Pyrophosphate; catalyst: Phosphatidate cytidylyltransferase 2 (CDS2); EC 2.7.7.41
5. CDP-DG(a-13:0/a-13:0) + Glycerol 3-phosphate => Cytidine monophosphate + PGP(a-13:0/a-13:0); catalyst: CDP-diacylglycerol--glycerol-3-phosphate 3-phosphatidyltransferase, mitochondrial (PGS1); EC 2.7.8.5
6. Water + PGP(a-13:0/a-13:0) => Phosphate + PG(a-13:0/a-13:0); catalyst: Phosphatidylglycerophosphatase and protein-tyrosine phosphatase 1 (PTPMT1)
7. CDP-DG(i-14:0/i-19:0) + PG(a-13:0/a-13:0) => Cytidine monophosphate + CL(a-13:0/a-13:0/i-14:0/i-19:0); catalyst: Cardiolipin synthase (CRLS1)

## Linked pathways
Glycolysis via Dihydroxyacetone phosphate

## Proteins
Phosphatidate cytidylyltransferase 2 (CDS2, O95674); Cardiolipin synthase (CRLS1, Q9UJA2); CDP-diacylglycerol--glycerol-3-phosphate 3-phosphatidyltransferase, mitochondrial (PGS1, Q32NB8); Glycerol-3-phosphate acyltransferase 1, mitochondrial (GPAM, Q9HCL2); Glycerol-3-phosphate dehydrogenase [NAD(+)], cytoplasmic (GPD1, P21695); Phosphatidylglycerophosphatase and protein-tyrosine phosphatase 1 (PTPMT1, Q8WUK0); 1-acyl-sn-glycerol-3-phosphate acyltransferase epsilon (AGPAT5, Q9NUQ2)

## Metabolites
Anteisotridecanoyl-CoA; CDP-DG(a-13:0/a-13:0); CDP-DG(i-14:0/i-19:0); CL(a-13:0/a-13:0/i-14:0/i-19:0); Coenzyme A; Cytidine monophosphate; Cytidine triphosphate; Dihydroxyacetone phosphate; Glycerol 3-phosphate; Hydrogen Ion; LPA(a-13:0/0:0); NAD; NADH; PA(a-13:0/a-13:0); PG(a-13:0/a-13:0); PGP(a-13:0/a-13:0); Phosphate; Pyrophosphate; Water

## Summary
Cardiolipin (CL) is an important component of the inner mitochondrial membrane where it constitutes about 20% of the total lipid composition. It is essential for the optimal function of numerous enzymes that are involved in mitochondrial energy metabolism. (Wikipedia) Cardiolipin biosynthesis occurs mainly in the mitochondria, but there also exists an alternative synthesis route for CDP-diacylglycerol that takes place in the endoplasmic reticulum. This second route may supplement this pathway. All membrane-localized enzymes are coloured dark green in the image. First, dihydroxyacetone phosphate (or glycerone phosphate) from glycolysis is used by the cytosolic enzyme glycerol-3-phosphate dehydrogenase [NAD(+)] to synthesize sn-glycerol 3-phosphate. Second, the mitochondrial outer membrane enzyme glycerol-3-phosphate acyltransferase esterifies an acyl-group to the sn-1 position of sn-glycerol 3-phosphate to form 1-acyl-sn-glycerol 3-phosphate (lysophosphatidic acid or LPA). Third, the enzyme 1-acyl-sn-glycerol-3-phosphate acyltransferase converts LPA into phosphatidic acid (PA or 1,2-diacyl-sn-glycerol 3-phosphate) by esterifying an acyl-group to the sn-2 position of the glycerol backbone. PA is then transferred to the inner mitochondrial membrane to continue cardiolipin synthesis. Fourth, magnesium-dependent phosphatidate cytidylyltransferase catalyzes the conversion of PA into CDP-diacylglycerol. Fifth, CDP-diacylglycerol--glycerol-3-phosphate 3-phosphatidyltransferase synthesizes phosphatidylglycerophosphate (PGP). Sixth, phosphatidylglycerophosphatase and protein-tyrosine phosphatase dephosphorylates PGP to form phosphatidylglycerol (PG). Last, cardiolipin synthase catalyzes the synthesis of cardiolipin by transferring a phosphatidyl group from a second CDP-diacylglycerol to PG. It requires a divalent metal cation cofactor. Newly synthesized cardiolipins undergo remodeling, a process carried out by the enzyme tafazzin. A mutated tafazzin gene disrupts this post-synthetic remodeling and causes Barth syndrome (BTHS), an X-linked human disease (PMID: 16973164). BTHS patients seem to lack acyl specificity and consequently, many potential cardiolipin species can exist (PMID: 16226238).

## References
PMID 16678169, PMID 21173190, PMID 22409430, PMID 18238778, PMID 16460752, PMID 24549054, PMID 7772607, PMID 14702039, PMID 17974005